iVS941_fixed (DanniD3/REI601M_lokaverkefni): Reactions with no subsystem
Organism: an organism or community that the file does not name
71 reactions.

- N6-(1,2-Dicarboxyethyl)-AMP → AMP C10H12N5O7P + Fumarate in the cytoplasm. adenylosuccinate lyase, no gene assigned.
- ATP C10H12N5O13P3 + lys-L + tRNA(Pyl) ⇌ AMP C10H12N5O7P + Diphosphate + L-Lysyl-tRNA(Pyl) in the cytoplasm. L-lysine tRNAPyl ligase AMP-forming, no gene assigned.
- ATP C10H12N5O13P3 + CoA + Propionate (n-C3:0) ⇌ Phosphate + ADP C10H12N5O10P2 + Propanoyl-CoA in the cytoplasm. acetate-CoA ligase ADP-forming, no gene assigned.
- O-Acetyl-L-serine + Hydrogen sulfide ⇌ H+ + Acetate + cys-L in the cytoplasm. cysteine synthase reversible, no gene assigned.
- H2O + 6-Acetyl-D-glucose ⇌ Acetate + glc-D in the cytoplasm. 6-Acetyl-D-glucose acetylhydrolase, no gene assigned.
- H2O + N-Acetyl-D-galactosaminoglycan ⇌ Acetate + D-Galactosaminoglycan in the cytoplasm. N-Acetyl-D-galactosaminoglycan acetylhydrolase, no gene assigned.
- 0.0012 AMP C10H12N5O7P + 0.2638 asp-L + 0.2637 GTP C10H12N5O14P3 + 0.5621 ala-L + 0.288 glu-L + 1.2024 ATP C10H12N5O13P3 + 0.3237 arg-L + 0.0004 NADPH + 0.0001 NADP+ + 0.2638 asn-L + H2O + 0.288 gln-L + 0.0001 Acetyl-CoA + 6e-06 CoA + 0.0022 NAD+ + 0.0001 NADH + 0.1767 UTP C9H11N2O15P3 + 0.1637 CTP C9H12N3O14P3 + 0.3755 lys-L + 0.0262 Putrescine + 0.2419 pro-L + 4e-05 f420-2 + 0.0154 Glycogen C6H10O5 + 0.0047 Sym-Homospermidine + 3e-06 Succinyl-CoA + 0.0001 5,6,7,8-Tetrahydrofolate + 0.1002 cys-L + 0.2361 ser-L + 0.2776 thr-L + 0.0005 Coenzyme b + 0.0206 Coenzyme m + 0.6704 Glycine + 0.1037 his-L + 0.0027 2,3-O-phytanyl-sn-glycero-1-phospho-myo-inositol + 0.0162 Glucosaminyl archaetidyl-myo-inositol + 0.0013 2,3-O-phytanyl-sn-glycero-1-phosphoserine + 0.0007 2,3-O-phytanyl-sn-glycero-1-phosphoethanolamine + 0.0007 2,3-di-O-phytanyl-sn-glycerol-1-phospho-3'-sn-glycerol + 0.036011 DTTP C10H13N2O14P3 + 0.0115 2-O-(3'-hydroxy)phytanyl-3-O-phytanyl-sn-glycero-l-phosphoserine + 0.0027 2-O-(3'-hydroxy)phytanyl-3-O-phytanyl-sn-glycero-l-phosphoethanolamine + 0.0101 2-O-(3'-hydroxy)phytanyl-3-O-phytanyl-sn-glycerol-1-phospho-3'-sn-glycerol + 0.0135 2-O-(3'-hydroxyl)phytanyl-3-O-phytanyl-sn-glycero-1-phospho-myo-inositol + 0.0236 Tetrahydrosarcinapterin + 0.1682 met-L + 0.036011 DATP C10H12N5O12P3 + 0.023391 DCTP C9H12N3O13P3 + 0.023391 DGTP C10H12N5O13P3 + 0.3179 ile-L + 0.493 leu-L + 0.4631 val-L + 0.2027 phe-L + 0.0622 trp-L + 0.1509 tyr-L + 0.0047 Adenosylcobalamin-HBI + 5e-06 Coenzyme F390 (adenosine) + 5e-06 Coenzyme F390 (guanosine) + 0.002 Coenzyme F430 + 3e-05 f420-3 + 0.0004 f420-4 + 0.0003 f420-5 + 1e-05 f420-6 + 1e-06 f420-7 → 0.9975 H+ + Phosphate + 0.799 Diphosphate + 0.9978 ADP C10H12N5O10P2 in the cytoplasm. Biomass equation, no gene assigned.
- H+ + 2-Oxoglutarate + NADPH + Ammonium → glu-L + NADP+ + H2O in the cytoplasm. glutamate dehydrogenase NADP, no gene assigned.
- GTP C10H12N5O14P3 + glu-L + f420-0 → GDP C10H12N5O11P2 + H+ + Phosphate + f420-1 in the cytoplasm. gamma-F420-0 gamma-L-glutamate ligase, no gene assigned.
- GTP C10H12N5O14P3 + glu-L + f420-1 → GDP C10H12N5O11P2 + H+ + Phosphate + f420-2 in the cytoplasm. gamma-F420-1 gamma-L-glutamate ligase, no gene assigned.
- 2 f420-2h2 + O2 ⇌ 2 H2O + 2 f420-2 in the cytoplasm. F420H2 oxidase, no gene assigned.
- GTP C10H12N5O14P3 + glu-L + f420-2 → GDP C10H12N5O11P2 + H+ + Phosphate + f420-3 in the cytoplasm. gamma-F420-2 gamma-L-glutamate ligase, no gene assigned.
- GTP C10H12N5O14P3 + glu-L + f420-3 → GDP C10H12N5O11P2 + H+ + Phosphate + f420-4 in the cytoplasm. gamma-F420-3 gamma-L-glutamate ligase, no gene assigned.
- GTP C10H12N5O14P3 + glu-L + f420-4 → GDP C10H12N5O11P2 + H+ + Phosphate + f420-5 in the cytoplasm. gamma-F420-4 gamma-L-glutamate ligase, no gene assigned.
- GTP C10H12N5O14P3 + glu-L + f420-5 → GDP C10H12N5O11P2 + H+ + Phosphate + f420-6 in the cytoplasm. gamma-F420-5 gamma-L-glutamate ligase, no gene assigned.
- GTP C10H12N5O14P3 + glu-L + f420-6 → GDP C10H12N5O11P2 + H+ + Phosphate + f420-7 in the cytoplasm. gamma-F420-6 gamma-L-glutamate ligase, no gene assigned.
- Phosphate + NADP+ + Glyceraldehyde 3-phosphate ⇌ H+ + NADPH + 3-Phospho-D-glyceroyl phosphate in the cytoplasm. glyceraldehyde-3-phosphate dehydrogenase NADP phosphorylating, no gene assigned.
- H2O + L-Carnosine ⇌ ala-B + his-L in the cytoplasm. Nalpha-beta-alanyl-L-histidine hydrolase, no gene assigned.
- 1-(5-Phosphoribosyl)-5-[(5-phosphoribosylamino)methylideneamino]imidazole-4-carboxamide → 5-[(5-phospho-1-deoxyribulos-1-ylamino)methylideneamino]-1-(5-phosphoribosyl)imidazole-4-carboxamide in the cytoplasm. 1-5-phosphoribosyl-5-5-phosphoribosylaminomethylideneaminoimidazole-4-carboxamide isomerase irreversible, no gene assigned.
- 2 Acetyl-CoA → CoA + Acetoacetyl-CoA in the cytoplasm. acetyl-CoA C-acetyltransferase, no gene assigned.
- H2O + Acetyl-CoA + Acetoacetyl-CoA → H+ + CoA + Hydroxymethylglutaryl CoA C27H39N7O20P3S in the cytoplasm. Hydroxymethylglutaryl CoA synthase ir, no gene assigned.
- 2 H+ + 2 NADPH + Hydroxymethylglutaryl CoA C27H39N7O20P3S → 2 NADP+ + CoA + R Mevalonate C6H11O4 in the cytoplasm. Hydroxymethylglutaryl CoA reductase ir, no gene assigned.
- CO2 → H2CO3 in the extracellular. carbonic anhydrase, no gene assigned.
- (S)-2-[5-Amino-1-(5-phospho-D-ribosyl)imidazole-4-carboxamido]succinate → Fumarate + 5-Amino-1-(5-Phospho-D-ribosyl)imidazole-4-carboxamide in the cytoplasm. adenylosuccinate lyase, no gene assigned.
- H2O + Atrazine → H+ + Chloride + Hydroxyatrazine in the cytoplasm. atrazine chlorohydrolase (EC 3.8.1.8), no gene assigned.
- 2c25dho → H+ + CO2 + 5-Oxo-4,5-dihydrofuran-2-acetate in the cytoplasm. 4-carboxymuconolactone decarboxylase (EC 4.1.1.44), no gene assigned.
- H2O + 5-Phospho-alpha-D-ribose 1-diphosphate → H+ + Phosphate + D-Ribose 1,5-bisphosphate in the cytoplasm. phosphoribosylpyrophosphate phosphatase (EC 3.6.1), no gene assigned.
- D-Ribose 1,5-bisphosphate → D-Ribulose 1,5-bisphosphate in the cytoplasm. ribose 1,5-bisphosphate isomerase (EC 5.3.1.29), no gene assigned.
- L-Glutamate 5-semialdehyde ⇌ H+ + H2O + 1-Pyrroline-5-carboxylate in the cytoplasm. L-glutamate 5-semialdehyde dehydratase, reversible, no gene assigned.
- 3-Dehydroquinate ⇌ H2O + 3-Dehydroshikimate in the cytoplasm. 3-dehydroquinate dehydratase, no gene assigned.
- 16 ATP C10H12N5O13P3 + 4 H2O ⇌ 8 H+ + 16 Phosphate + 16 ADP C10H12N5O10P2 + 8 e- in the cytoplasm. Reduced ferredoxin dinitrogen oxidoreductase ATP-hydrolysing, no gene assigned.
- 2 Cytochrome c2+ + 2h2o2 ⇌ 2 H2O + 2 Cytochrome c3+ in the cytoplasm. Ferrocytochrome-c hydrogen-peroxide oxidoreductase, no gene assigned.
- Cyclobutadipyrimidine ⇌ 2 Pyrimidine 5'-deoxynucleotide in the cytoplasm. Cyclobutadipyrimidine in DNA pyrimidine-lyase, no gene assigned.
- Hydrogen peroxide + 2 RH + 2 Cl- ⇌ 2 H2O + 2 RCl in the cytoplasm. Chloride hydrogen-peroxide oxidoreductase, no gene assigned.
- H2O + Phosphoprotein ⇌ Phosphate + Protein in the cytoplasm. Phosphoprotein phosphohydrolase, no gene assigned.
- A + lac-L ⇌ Pyruvate + AH2 in the cytoplasm. R-2-Hydroxy-acid acceptor 2-oxidoreductase, no gene assigned.
- ATP C10H12N5O13P3 + DNA + DNA ⇌ AMP C10H12N5O7P + Diphosphate + DNA in the cytoplasm. Deoxyribonucleotiden Deoxyribonucleotidem ligase AMP-forming, no gene assigned.
- ATP C10H12N5O13P3 + CoA + Long-chain carboxylate ⇌ AMP C10H12N5O7P + Diphosphate + Acyl-CoA in the cytoplasm. Long-chain carboxylate CoA ligase AMP-forming, no gene assigned.
- Acetyl-CoA + Maltose ⇌ CoA + Acetyl-maltose in the cytoplasm. cetyl-CoA maltose O-acetyltransferase, no gene assigned.
- NAD+ + 3-Hydroxyisobutyrate ⇌ H+ + NADH + 3-Oxo-2-methylpropanoate in the cytoplasm. 3-Hydroxy-2-methylpropanoate NAD oxidoreductase, no gene assigned.
- H+ + NADPH + C15602 ⇌ NADP+ + Semidione in the cytoplasm. DPH2 quinone oxidoreductase, no gene assigned.
- H2O + C04310 ⇌ Methanol + Protein glutamate in the cytoplasm. Protein-L-glutamate-O4-methyl-ester acylhydrolase, no gene assigned.
- S-Adenosyl-L-methionine + Protein glutamate ⇌ S-Adenosyl-L-homocysteine + Protein glutamate methyl ester in the cytoplasm. S-Adenosyl-L-methionine protein-L-glutamate O-methyltransferase, no gene assigned.
- S-Adenosyl-L-methionine + tRNA ⇌ S-Adenosyl-L-homocysteine + tRNA containing N1-methyladenine in the cytoplasm. S-Adenosyl-L-methionine tRNA adenine-N1--methyltransferase, no gene assigned.
- S-Adenosyl-L-methionine + tRNA ⇌ S-Adenosyl-L-homocysteine + tRNA containing N2-methylguanine in the cytoplasm. S-Adenosyl-L-methionine tRNA guanine-N2--methyltransferase, no gene assigned.
- S-Adenosyl-L-methionine + DNA adenine ⇌ S-Adenosyl-L-homocysteine + DNA 6-methylaminopurine in the cytoplasm. Lactoyl-CoA hydro-lyase, no gene assigned.
- S-Adenosyl-L-methionine + Protein L-isoaspartate ⇌ S-Adenosyl-L-homocysteine + Protein L-isoaspartate methyl ester in the cytoplasm. S-Adenosyl-L-methionine protein-L-isoaspartate O-methyltransferase, no gene assigned.
- H2O + Epoxide ⇌ 1,2-Ethanediol in the cytoplasm. epoxide hydrolase, no gene assigned.
- Acetyl-CoA + Chloramphenicol ⇌ CoA + Chloramphenicol 3-acetate in the cytoplasm. cetyl-CoA chloramphenicol O3-acetyltransferase, no gene assigned.
- H2O + ADP-D-ribosyl-[dinitrogen reductase] ⇌ [Dinitrogen reductase] + ADP-D-ribose in the cytoplasm. DP-D-ribosyl-dinitrogen reductase] ADPribosylhydrolase, no gene assigned.
- H2O + beta-Lactam ⇌ Substituted beta-amino acid in the cytoplasm. beta-Lactamhydrolase, no gene assigned.
- Oligosaccharide-PP-Dol + Protein asparagine ⇌ Dolichyl diphosphate + Glycoprotein with the oligosaccharide chain attached by N-glycosyl linkage to protein L-asparagine in the cytoplasm. Dolichyl-diphosphooligosaccharide protein-L-asparagine, no gene assigned.
- H2O + N-Substituted aminoacyl-tRNA ⇌ tRNA + N-Substituted amino acid in the cytoplasm. minoacyl-tRNA aminoacylhydrolase, no gene assigned.
- Peptidylproline (omega=180) ⇌ Peptidylproline (omega=0) in the cytoplasm. Peptidylproline cis-trans-isomerase, no gene assigned.
- DNA containing 6-O-methylguanine + Protein L-cysteine ⇌ Protein S-methyl-L-cysteine + DNA containing guanine in the cytoplasm. DNA-6-O-methylguanine protein-L-cysteine S-methyltransferase, no gene assigned.
- UDPgalactose + N-Acetyl-beta-D-glucosaminyl-glycopeptide ⇌ UDP C9H11N2O12P2 + beta-D-Galactosyl-1,4-N-acetyl-beta-D-glucosaminylglycopeptide in the cytoplasm. UDPgalactose N-acetyl-beta-D-glucosaminylglycopeptide, no gene assigned.
- S-Adenosyl-L-methionine + Dihydroflavodoxin + [Formate C-acetyltransferase]-glycine ⇌ met-L + 5'-Deoxyadenosine + Flavodoxin semiquinone + [Formate C-acetyltransferase]-glycin-2-yl radical in the cytoplasm. Formate acetyltransferase-glycine, no gene assigned.
- [enzyme]-lysine + Spermidine ⇌ [eIF5A-precursor]-deoxyhypusine + 1,3-Propanediamine in the cytoplasm. Spermidine eIF5A-lysine 4-aminobutyltransferase, no gene assigned.
- NADP+ + Reduced riboflavin ⇌ H+ + NADPH + Riboflavin C17H20N4O6 in the cytoplasm. reduced-riboflavin NADP oxidoreductase, no gene assigned.
- 2 H+ + o2- + Reduced rubredoxin ⇌ Hydrogen peroxide + Oxidized rubredoxin in the cytoplasm. rubredoxin superoxide oxidoreductase, no gene assigned.
- Arsenate + Glutaredoxin ⇌ Arsenite + Glutaredoxin disulfide in the cytoplasm. glutharedoxin arsenate oxidoreductase, no gene assigned.
- 2 RSH + ROOH ⇌ H2O + R-S-S-R + ROH in the cytoplasm. thiol-containing-reductant hydroperoxide oxidoreductase, no gene assigned.
- ATP C10H12N5O13P3 + CO2 + 7,8-Diaminononanoate ⇌ 3 H+ + Phosphate + ADP C10H12N5O10P2 + Dethiobiotin in the cytoplasm. dethiobiotin synthase, no gene assigned.
- H+ + 5-Phospho-alpha-D-ribose 1-diphosphate + Nicotinate ⇌ Diphosphate + Nicotinate D-ribonucleotide in the cytoplasm. NAPRTase rev, no gene assigned.
- H+ + ATP C10H12N5O13P3 + Nicotinate D-ribonucleotide → Diphosphate + Deamino-NAD+ in the cytoplasm. nicotinate-nucleotide adenylyltransferase, no gene assigned.
- ATP C10H12N5O13P3 + thr-L → H+ + ADP C10H12N5O10P2 + L-Threonine O-3-phosphate in the cytoplasm. threonine-phosphate synthase, no gene assigned.
- ATP C10H12N5O13P3 + Thiamin monophosphate ⇌ ADP C10H12N5O10P2 + Thiamine diphosphate in the cytoplasm. thiamine-phosphate kinase, no gene assigned.
- H2O + 2 Ferredoxin (oxidized) 2[4Fe-4S] + Carbon monoxide → 2 H+ + CO2 + 2 Ferredoxin (reduced) 2[4Fe-4S] in the cytoplasm. carbon monoxide dehydrogenase  acetyl-CoA synthase 2, no gene assigned.
- 32 ATP C10H12N5O13P3 + 32 H2O + 8 Ferredoxin (reduced) 2[4Fe-4S] + Nitrogen → 6 H+ + 32 Phosphate + 2 Ammonium + 32 ADP C10H12N5O10P2 + 8 Ferredoxin (oxidized) 2[4Fe-4S] + Hydrogen in the cytoplasm. nitrogenase, no gene assigned.
- H2O + 2 Ferredoxin (oxidized) 2[4Fe-4S] + Carbon monoxide → 2 H+ + CO2 + 2 Ferredoxin (reduced) 2[4Fe-4S] in the cytoplasm. carbon monoxide dehydrogenase, no gene assigned.
- H2O + 2 Ferredoxin (oxidized) 2[4Fe-4S] + RCHO ⇌ 2 H+ + 2 Ferredoxin (reduced) 2[4Fe-4S] + Acid in the cytoplasm. aldehyde ferredoxin oxidoreductase, no gene assigned.